A KEGG organism pathway
Organism: Acinetobacter sp. Z1 (Prokaryotes > Bacteria > other Gammaproteobacteria > Acinetobacter)
Derived from the reference map by orthology, which does not show that the pathway is active here.
Only part of this genome's gene assignments is listed here.

## Genes
- rnc (NGC85_05995): ribonuclease III [K03685; EC 3.1.26.3]
- orn (NGC85_14135): oligoribonuclease [K13288; EC 3.1.-.-]

Name of this pathway: Ribosome biogenesis in eukaryotes - Acinetobacter sp. Z1
KEGG pathway acik03008
Class: Genetic Information Processing > Translation

Ribosomes are the cellular factories responsible for making proteins. In eukaryotes, ribosome biogenesis involves the production and correct assembly of four rRNAs and about 80 ribosomal proteins. It requires hundreds of factors not present in the mature particle. In the absence of these proteins, ribosome biogenesis is stalled and cell growth is terminated even under optimal growth conditions. The primary pre-rRNA transcript is assembled into the 90S pre-ribosome, which contains both 40S and 60S assembly factors. Within this complex, the pre-rRNA is cleaved. pre-60S ribosomes are subjected to several sequential processing steps in the nucleoplasm involving numerous assembly intermediates before it is exported to the cytoplasm and matured into the 60S ribosomal subunit. The pre-40S ribosome is matured to the small ribosomal subunit in the cytoplasm by cleavage.
